Purine catabolism in Streptococcus agalactiae GB00901
Subsystem of AGORA2 Streptococcus agalactiae GB00901, a genome-scale metabolic model of Streptococcus agalactiae GB00901, version 2.01. It holds 14 reactions and 17 genes.

1. 5aizc decarboxylase, EC 4.1.1.21
   5-amino-1-(5-phospho-D-ribosyl)imidazole-4-carboxylate + H+ → 5-amino-1-(5-phospho-D-ribosyl)imidazole + CO2  (cytosol)
   Genes: (SAG0353_RS118590 and SAG0353_RS118595) or SAG0353_RS118590 or SAG0353_RS118595

2. 5-Hydroxyisourate amidohydrolase
   5-Hydroxyisourate + H2O ⇌ 5-Hydroxy-2-oxo-4-ureido-2,5-dihydro-1H-imidazole-5-carboxylate + H+  (cytosol)
   Genes: QOR44_RS05240 [WP_000275472.1] or SAG0353_RS111610

3. Adenosine Deaminase, EC 3.5.4.4
   Adenosine + H2O + H+ → Inosine + Ammonium  (cytosol)
   Genes: SAG0353_RS112615 or WP_000189639.1

4. Purine-Nucleoside Phosphorylase (Inosine), EC 2.4.2.1, 2.4.2.15
   Inosine + phosphate ⇌ Hypoxanthine + alpha-D-Ribose 1-phosphate  (cytosol)
   Genes: (SAG0353_RS113645 or SAG0353_RS113635) or (deoD [WP_000022113.1] or WP_000173380.1 or WP_001866071.1)

5. Purine-Nucleoside Phosphorylase (Deoxyinosine), EC 2.4.2.1, 2.4.2.4
   Deoxyinosine + phosphate ⇌ 2-Deoxy-D-ribose 1-phosphate + Hypoxanthine  (cytosol)
   Genes: (SAG0353_RS113645 or SAG0353_RS113635) or (deoD [WP_000022113.1] or WP_000173380.1 or WP_001866071.1)

6. Purine-Nucleoside Phosphorylase (Deoxyadenosine), EC 2.4.2.1
   2-deoxyadenosine + phosphate ⇌ 2-Deoxy-D-ribose 1-phosphate + Adenine  (cytosol)
   Genes: (SAG0353_RS113635 or SAG0353_RS113645) or (WP_001866071.1 or deoD [WP_000022113.1] or WP_000173380.1)

7. Purine-Nucleoside Phosphorylase (Deoxyguanosine), EC 2.4.2.1, 2.4.2.4
   Deoxyguanosine + phosphate ⇌ 2-Deoxy-D-ribose 1-phosphate + Guanine  (cytosol)
   Genes: (SAG0353_RS113645 or SAG0353_RS113635) or (WP_001866071.1 or deoD [WP_000022113.1] or WP_000173380.1)

8. Guanine Deaminase, EC 3.5.4.3
   Guanine + H2O + H+ → Ammonium + Xanthine  (cytosol)
   Genes: WP_000189639.1 or SAG0353_RS112615

9. Xanthine hydrolysis
   H2O + Xanthine ⇌ 5-Ureido-4-imidazole carboxylate + H+  (cytosol)
   Genes: SAG0353_RS116490

10. xanthine phosphoribosyltransferase, EC 2.4.2.22, 2.4.2.8
   5-Phospho-alpha-D-ribose 1-diphosphate + Xanthine → Diphosphate + Xanthosine 5-phosphate  (cytosol)
   Genes: (hpt [WP_000892188.1] or SAG0353_RS119200) or (SAG0353_RS121715 or QOR44_RS05425 [WP_000770389.1])

11. Purine-Nucleoside Phosphorylase (Guanosine), EC 2.4.2.1, 2.4.2.15
   Guanosine + phosphate ⇌ Guanine + alpha-D-Ribose 1-phosphate  (cytosol)
   Genes: (SAG0353_RS113645 or SAG0353_RS113635) or (WP_001866071.1 or WP_000173380.1 or deoD [WP_000022113.1])

12. Purine nucleoside:orthophosphate ribosyltransferase
   Nebularine + phosphate ⇌ Purine + alpha-D-Ribose 1-phosphate  (cytosol)
   Genes: WP_000173380.1 or deoD [WP_000022113.1] or WP_001866071.1

13. N-Formiminoglycine hydroxylase
   N-Formimidoylglycine ⇌ 4-Imidazolone + H2O + H+  (cytosol)
   Genes: SAG0353_RS116490

14. 5-Nucleotidase (IMP), EC 3.1.3.5, 3.1.3.99
   H2O + IMP → Inosine + phosphate  (cytosol)
   Genes: SAG0353_RS115195

Genes: SAG0353_RS118590, SAG0353_RS118595, QOR44_RS05240, SAG0353_RS111610, SAG0353_RS112615, WP_000189639.1, SAG0353_RS116490, SAG0353_RS115195, WP_000173380.1, deoD, WP_001866071.1, SAG0353_RS113635, SAG0353_RS113645, hpt, SAG0353_RS119200, SAG0353_RS121715, QOR44_RS05425